Cardiolipin Biosynthesis CL(a-13:0/i-17:0/a-21:0/i-17:0) (SMP0046951, PW047857)

Organism: Homo sapiens
Category: Disease

Steps
1. NADH + Dihydroxyacetone phosphate + Hydrogen Ion => NAD + Glycerol 3-phosphate; enzyme: Glycerol-3-phosphate dehydrogenase [NAD(+)], cytoplasmic (GPD1)
2. Anteisotridecanoyl-CoA + Glycerol 3-phosphate => Coenzyme A + LPA(a-13:0/0:0); enzyme: Glycerol-3-phosphate acyltransferase 1, mitochondrial (GPAM)
3. Isoheptadecanoyl-CoA + LPA(a-13:0/0:0) => Coenzyme A + PA(a-13:0/i-17:0); enzyme: 1-acyl-sn-glycerol-3-phosphate acyltransferase epsilon (AGPAT5)
4. Cytidine triphosphate + PA(a-13:0/i-17:0) => CDP-DG(a-13:0/i-17:0) + Pyrophosphate; enzyme: Phosphatidate cytidylyltransferase 2 (CDS2); EC 2.7.7.41
5. CDP-DG(a-13:0/i-17:0) + Glycerol 3-phosphate => Cytidine monophosphate + PGP(a-13:0/i-17:0); enzyme: CDP-diacylglycerol--glycerol-3-phosphate 3-phosphatidyltransferase, mitochondrial (PGS1); EC 2.7.8.5
6. Water + PGP(a-13:0/i-17:0) => Phosphate + PG(a-13:0/i-17:0); enzyme: Phosphatidylglycerophosphatase and protein-tyrosine phosphatase 1 (PTPMT1)
7. PG(a-13:0/i-17:0) + CDP-DG(a-21:0/i-17:0) => Cytidine monophosphate + CL(a-13:0/i-17:0/a-21:0/i-17:0); enzyme: Cardiolipin synthase (CRLS1)

Linked pathways
Glycolysis via Dihydroxyacetone phosphate

Proteins
Phosphatidate cytidylyltransferase 2 (CDS2, O95674); Cardiolipin synthase (CRLS1, Q9UJA2); CDP-diacylglycerol--glycerol-3-phosphate 3-phosphatidyltransferase, mitochondrial (PGS1, Q32NB8); Glycerol-3-phosphate acyltransferase 1, mitochondrial (GPAM, Q9HCL2); Glycerol-3-phosphate dehydrogenase [NAD(+)], cytoplasmic (GPD1, P21695); Phosphatidylglycerophosphatase and protein-tyrosine phosphatase 1 (PTPMT1, Q8WUK0); 1-acyl-sn-glycerol-3-phosphate acyltransferase epsilon (AGPAT5, Q9NUQ2)

Metabolites
Anteisotridecanoyl-CoA; CDP-DG(a-13:0/i-17:0); CDP-DG(a-21:0/i-17:0); CL(a-13:0/i-17:0/a-21:0/i-17:0); Coenzyme A; Cytidine monophosphate; Cytidine triphosphate; Dihydroxyacetone phosphate; Glycerol 3-phosphate; Hydrogen Ion; Isoheptadecanoyl-CoA; LPA(a-13:0/0:0); NAD; NADH; PA(a-13:0/i-17:0); PG(a-13:0/i-17:0); PGP(a-13:0/i-17:0); Phosphate; Pyrophosphate; Water

Summary
Cardiolipin (CL) is an important component of the inner mitochondrial membrane where it constitutes about 20% of the total lipid composition. It is essential for the optimal function of numerous enzymes that are involved in mitochondrial energy metabolism. (Wikipedia) Cardiolipin biosynthesis occurs mainly in the mitochondria, but there also exists an alternative synthesis route for CDP-diacylglycerol that takes place in the endoplasmic reticulum. This second route may supplement this pathway. All membrane-localized enzymes are coloured dark green in the image. First, dihydroxyacetone phosphate (or glycerone phosphate) from glycolysis is used by the cytosolic enzyme glycerol-3-phosphate dehydrogenase [NAD(+)] to synthesize sn-glycerol 3-phosphate. Second, the mitochondrial outer membrane enzyme glycerol-3-phosphate acyltransferase esterifies an acyl-group to the sn-1 position of sn-glycerol 3-phosphate to form 1-acyl-sn-glycerol 3-phosphate (lysophosphatidic acid or LPA). Third, the enzyme 1-acyl-sn-glycerol-3-phosphate acyltransferase converts LPA into phosphatidic acid (PA or 1,2-diacyl-sn-glycerol 3-phosphate) by esterifying an acyl-group to the sn-2 position of the glycerol backbone. PA is then transferred to the inner mitochondrial membrane to continue cardiolipin synthesis. Fourth, magnesium-dependent phosphatidate cytidylyltransferase catalyzes the conversion of PA into CDP-diacylglycerol. Fifth, CDP-diacylglycerol--glycerol-3-phosphate 3-phosphatidyltransferase synthesizes phosphatidylglycerophosphate (PGP). Sixth, phosphatidylglycerophosphatase and protein-tyrosine phosphatase dephosphorylates PGP to form phosphatidylglycerol (PG). Last, cardiolipin synthase catalyzes the synthesis of cardiolipin by transferring a phosphatidyl group from a second CDP-diacylglycerol to PG. It requires a divalent metal cation cofactor. Newly synthesized cardiolipins undergo remodeling, a process carried out by the enzyme tafazzin. A mutated tafazzin gene disrupts this post-synthetic remodeling and causes Barth syndrome (BTHS), an X-linked human disease (PMID: 16973164). BTHS patients seem to lack acyl specificity and consequently, many potential cardiolipin species can exist (PMID: 16226238).

References
PMID 16678169, PMID 21173190, PMID 22409430, PMID 18238778, PMID 16460752, PMID 24549054, PMID 7772607, PMID 14702039, PMID 17974005